filtered-Reactions.tbl (DriesClose/Validation-PaRMMoSaHN): pyrimidine deoxyribonucleosides degradation
Organism: an organism or community that the file does not name
12 reactions and 3 genes.

reaction | equation | compartment | EC | gene rule | PMID
thymidine:phosphate deoxy-alpha-D-ribosyltransferase | Phosphate + Thymidine <=> Thymine + deoxyribose-1-phosphate | cytosol | 2.4.2.2, 2.4.2.4 | EABAIN_07435 | -
Deoxyguanosine:orthophosphate ribosyltransferase | Phosphate + Deoxyguanosine <=> Guanine + deoxyribose-1-phosphate | cytosol | 2.4.2.2, 2.4.2.4 | EABAIN_05330 or EABAIN_07435 | -
deoxyuridine:orthophosphate 2-deoxy-D-ribosyltransferase | Phosphate + Deoxyuridine <=> Uracil + deoxyribose-1-phosphate | cytosol | 2.4.2.2, 2.4.2.4 | EABAIN_05330 or EABAIN_07435 | -
Uridine:phosphate alpha-D-ribosyltransferase | Phosphate + Uridine <=> Uracil + Ribose 1-phosphate | cytosol | 2.4.2.2, 2.4.2.3 | EABAIN_07435 | -
Cytidine:orthophosphate alpha-D-ribosyltransferase | Phosphate + Cytidine <=> Ribose 1-phosphate + Cytosine | cytosol | 2.4.2.3, 2.4.2.2 | EABAIN_07435 | -
Deoxyinosine:orthophosphate ribosyltransferase | Phosphate + Deoxyinosine <=> HYXN + deoxyribose-1-phosphate | cytosol | 2.4.2.2, 2.4.2.4 | EABAIN_05330 or EABAIN_07435 | -
5-fluorodeoxyuridine:phosphate deoxy-alpha-D-ribosyltransferase | deoxyribose-1-phosphate + 5-FU <=> Phosphate + Floxuridine | cytosol | 2.4.2.2, 2.4.2.4 | EABAIN_07435 | -
Cytidine aminohydrolase | H2O + H+ + Cytidine => NH3 + Uridine | cytosol | 3.5.4.5, 3.5.4.14 | EABAIN_07420 | -
Pyrimidine-nucleoside:orthophosphate alpha-D-ribosyltransferase | Phosphate + N-D-Ribosylpyrimidine => H+ + Ribose 1-phosphate + Pyrimidine | cytosol | 2.4.2.3, 2.4.2.2 | EABAIN_07435 | -
Deoxycytidine aminohydrolase | H2O + H+ + Deoxycytidine => NH3 + Deoxyuridine | cytosol | 3.5.4.5, 3.5.4.14 | EABAIN_07420 | -
5'-deoxy-5-fluorocytidine aminohydrolase | H2O + H+ + 5'-Deoxy-5-fluorocytidine => NH3 + Doxifluridine | cytosol | 3.5.4.5, 3.5.4.14 | EABAIN_07420 | -
5'-deoxy-5-fluorouridine:phosphate deoxy-alpha-D-ribosyltransferase | Phosphate + Doxifluridine <=> 5-FU + 5-Deoxyribose-1-phosphate | cytosol | 2.4.2.2, 2.4.2.4 | EABAIN_07435 | -